AGORA2 Anaerotruncus nov ERR2221396: Glyoxylate and dicarboxylate metabolism
Organism: Anaerotruncus nov ERR2221396
11 reactions and 12 genes.

1. lacaldehyde reductase (S-propane-1,2-diol forming), EC 1.1.1.77
   proton + (S)-lactaldehyde + Nicotinamide adenine dinucleotide - reduced ⇌ (S)-propane-1,2-diol + Nicotinamide adenine dinucleotide  (cytosol)
   Genes: ERR2221396.contigs.RAST.CDS.2123

2. Phosphoglycolate Phosphatase, EC 3.1.3.18
   2-phosphonatoglycolate(3-) + Water → glycolate + hydrogenphosphate  (cytosol)
   Genes: ERR2221396.contigs.RAST.CDS.1029 or ERR2221396.contigs.RAST.CDS.2087

3. Glycolate oxidase, EC 1.1.3.15
   glycolate + O2 → glyoxylate + Hydrogen peroxide  (cytosol)
   Genes: unknown gene and (ERR2221396.contigs.RAST.CDS.418 or ERR2221396.contigs.RAST.CDS.1814 or ERR2221396.contigs.RAST.CDS.1919 or ERR2221396.contigs.RAST.CDS.2121)

4. Glycolate dehydrogenase (NAD), EC 1.1.1.26
   glyoxylate + proton + Nicotinamide adenine dinucleotide - reduced → glycolate + Nicotinamide adenine dinucleotide  (cytosol)
   Genes: ERR2221396.contigs.RAST.CDS.2836 and ERR2221396.contigs.RAST.CDS.2836

5. Glycolate oxidase, EC 1.1.3.15
   glycolate + Ubiquinone-8 → glyoxylate + Ubiquinol-8  (cytosol)
   Genes: unknown gene and (ERR2221396.contigs.RAST.CDS.418 or ERR2221396.contigs.RAST.CDS.1814 or ERR2221396.contigs.RAST.CDS.1919 or ERR2221396.contigs.RAST.CDS.2121) and unknown gene

6. Glycolate Dehydrogenase (NADP), EC 1.1.1.79
   glyoxylate + proton + Nicotinamide adenine dinucleotide phosphate - reduced → glycolate + Nicotinamide adenine dinucleotide phosphate  (cytosol)
   Genes: ERR2221396.contigs.RAST.CDS.2836 and ERR2221396.contigs.RAST.CDS.2836

7. Glycolate oxidase, EC 1.1.3.15
   glycolate + Menaquinone 8 → glyoxylate + Menaquinol 8  (cytosol)
   Genes: unknown genes and (ERR2221396.contigs.RAST.CDS.1814 or ERR2221396.contigs.RAST.CDS.1919 or ERR2221396.contigs.RAST.CDS.2121 or ERR2221396.contigs.RAST.CDS.418)

8. Glycolate oxidase, EC 1.1.3.15
   2-Demethylmenaquinone 8 + glycolate → 2-Demethylmenaquinol 8 + glyoxylate  (cytosol)
   Genes: unknown gene and (ERR2221396.contigs.RAST.CDS.1919 or ERR2221396.contigs.RAST.CDS.2121 or ERR2221396.contigs.RAST.CDS.1814 or ERR2221396.contigs.RAST.CDS.418) and unknown gene

9. L(+)-tartrate dehydratase, EC 4.2.1.32
   L-tartrate → Water + Oxaloacetate  (cytosol)
   Genes: ERR2221396.contigs.RAST.CDS.1027 or ERR2221396.contigs.RAST.CDS.1294

10. tartronate semialdehyde reductase irreversible
   2-Hydroxy-3-oxopropanoate + proton + Nicotinamide adenine dinucleotide - reduced → D-glycerate + Nicotinamide adenine dinucleotide  (cytosol)
   Genes: ERR2221396.contigs.RAST.CDS.825 or ERR2221396.contigs.RAST.CDS.961

11. tartronate semialdehyde reductase, NADP, EC 1.1.1.60
   2-Hydroxy-3-oxopropanoate + proton + Nicotinamide adenine dinucleotide phosphate - reduced ⇌ D-glycerate + Nicotinamide adenine dinucleotide phosphate  (cytosol)
   Genes: ERR2221396.contigs.RAST.CDS.961 or ERR2221396.contigs.RAST.CDS.825

Genes: ERR2221396.contigs.RAST.CDS.2836, ERR2221396.contigs.RAST.CDS.418, ERR2221396.contigs.RAST.CDS.1814, ERR2221396.contigs.RAST.CDS.1919, ERR2221396.contigs.RAST.CDS.2121, ERR2221396.contigs.RAST.CDS.2123, ERR2221396.contigs.RAST.CDS.1029, ERR2221396.contigs.RAST.CDS.2087, ERR2221396.contigs.RAST.CDS.1027, ERR2221396.contigs.RAST.CDS.1294, ERR2221396.contigs.RAST.CDS.825, ERR2221396.contigs.RAST.CDS.961